One subsystem of Generated by homology with MetaCyc database (JunGeng/Microbiota-D3), a genome-scale metabolic model of Clostridium sp. HGF2: 5 reactions and 5 genes.

reaction | equation | compartment | EC | gene rule | PMID
FAD synthetase;FMN adenylyltransferase | ATP + FMN + H+ -> FAD + diphosphate | system | 2.7.7.2 | WP_009587448.1 | -
3,4-dihydroxy-2-butanone-4-phosphate synthase;3,4-dihydroxy-2-butanone 4-phosphate synthase;3,4 dihydroxy-2-butanone-4-phosphate synthase | D-ribulose 5-phosphate -> 1-deoxy-L-glycero-tetrulose 4-phosphate + formate + H+ | system | 4.1.99.12 | WP_008394621.1 | -
6,7-dimethyl-8-ribityllumazine synthase | 5-amino-6-(D-ribitylamino)uracil + 1-deoxy-L-glycero-tetrulose 4-phosphate -> 6,7-dimethyl-8-(1-D-ribityl)lumazine + H+ + phosphate + 2 H2O | system | 2.5.1.78 | WP_008394619.1 | -
riboflavine synthetase;riboflavin synthase;riboflaving synthase | 2 6,7-dimethyl-8-(1-D-ribityl)lumazine + H+ -> 5-amino-6-(D-ribitylamino)uracil + riboflavin | system | 2.5.1.9 | WP_008394622.1 | -
5-amino-6-(5-phospho-D-ribitylamino)uracil phosphatase | 5-amino-6-(5-phospho-D-ribitylamino)uracil + H2O -> 5-amino-6-(D-ribitylamino)uracil + phosphate | system | 3.1.3.104 | WP_009588141.1 | -

Genes: WP_009587448.1, WP_008394621.1, WP_009588141.1, WP_008394622.1, WP_008394619.1

Subsystem: flavin biosynthesis II (archaea)